Cardiolipin Biosynthesis CL(i-13:0/i-16:0/i-22:0/18:2(9Z,11Z)) (SMP0058472, PW059397)

Organism: Homo sapiens
Category: Disease

Reactions
1. NADH + Dihydroxyacetone phosphate + Hydrogen Ion => NAD + Glycerol 3-phosphate; catalysed by Glycerol-3-phosphate dehydrogenase [NAD(+)], cytoplasmic (GPD1)
2. Isotridecanoyl-CoA + Glycerol 3-phosphate => Coenzyme A + LPA(i-13:0/0:0); catalysed by Glycerol-3-phosphate acyltransferase 1, mitochondrial (GPAM)
3. LPA(i-13:0/0:0) + Isohexadecanoyl-CoA => Coenzyme A + PA(i-13:0/i-16:0); catalysed by 1-acyl-sn-glycerol-3-phosphate acyltransferase epsilon (AGPAT5)
4. PA(i-13:0/i-16:0) + Cytidine triphosphate => CDP-DG(i-13:0/i-16:0) + Pyrophosphate; catalysed by Phosphatidate cytidylyltransferase 2 (CDS2); EC 2.7.7.41
5. CDP-DG(i-13:0/i-16:0) + Glycerol 3-phosphate => Cytidine monophosphate + PGP(i-13:0/i-16:0); catalysed by CDP-diacylglycerol--glycerol-3-phosphate 3-phosphatidyltransferase, mitochondrial (PGS1); EC 2.7.8.5
6. Water + PGP(i-13:0/i-16:0) => PG(i-13:0/i-16:0) + Phosphate; catalysed by Phosphatidylglycerophosphatase and protein-tyrosine phosphatase 1 (PTPMT1)
7. PG(i-13:0/i-16:0) + CDP-DG(i-22:0/18:2(9Z,11Z)) => Cytidine monophosphate + CL(i-13:0/i-16:0/i-22:0/18:2(9Z,11Z)); catalysed by Cardiolipin synthase (CRLS1)

Linked pathways
Glycolysis via Dihydroxyacetone phosphate

Proteins
Phosphatidate cytidylyltransferase 2 (CDS2, O95674); Cardiolipin synthase (CRLS1, Q9UJA2); CDP-diacylglycerol--glycerol-3-phosphate 3-phosphatidyltransferase, mitochondrial (PGS1, Q32NB8); Glycerol-3-phosphate acyltransferase 1, mitochondrial (GPAM, Q9HCL2); Glycerol-3-phosphate dehydrogenase [NAD(+)], cytoplasmic (GPD1, P21695); Phosphatidylglycerophosphatase and protein-tyrosine phosphatase 1 (PTPMT1, Q8WUK0); 1-acyl-sn-glycerol-3-phosphate acyltransferase epsilon (AGPAT5, Q9NUQ2)

Metabolites
CDP-DG(i-13:0/i-16:0); CDP-DG(i-22:0/18:2(9Z,11Z)); CL(i-13:0/i-16:0/i-22:0/18:2(9Z,11Z)); Coenzyme A; Cytidine monophosphate; Cytidine triphosphate; Dihydroxyacetone phosphate; Glycerol 3-phosphate; Hydrogen Ion; Isohexadecanoyl-CoA; Isotridecanoyl-CoA; LPA(i-13:0/0:0); NAD; NADH; PA(i-13:0/i-16:0); PG(i-13:0/i-16:0); PGP(i-13:0/i-16:0); Phosphate; Pyrophosphate; Water

Summary
Cardiolipin (CL) is an important component of the inner mitochondrial membrane where it constitutes about 20% of the total lipid composition. It is essential for the optimal function of numerous enzymes that are involved in mitochondrial energy metabolism. (Wikipedia) Cardiolipin biosynthesis occurs mainly in the mitochondria, but there also exists an alternative synthesis route for CDP-diacylglycerol that takes place in the endoplasmic reticulum. This second route may supplement this pathway. All membrane-localized enzymes are coloured dark green in the image. First, dihydroxyacetone phosphate (or glycerone phosphate) from glycolysis is used by the cytosolic enzyme glycerol-3-phosphate dehydrogenase [NAD(+)] to synthesize sn-glycerol 3-phosphate. Second, the mitochondrial outer membrane enzyme glycerol-3-phosphate acyltransferase esterifies an acyl-group to the sn-1 position of sn-glycerol 3-phosphate to form 1-acyl-sn-glycerol 3-phosphate (lysophosphatidic acid or LPA). Third, the enzyme 1-acyl-sn-glycerol-3-phosphate acyltransferase converts LPA into phosphatidic acid (PA or 1,2-diacyl-sn-glycerol 3-phosphate) by esterifying an acyl-group to the sn-2 position of the glycerol backbone. PA is then transferred to the inner mitochondrial membrane to continue cardiolipin synthesis. Fourth, magnesium-dependent phosphatidate cytidylyltransferase catalyzes the conversion of PA into CDP-diacylglycerol. Fifth, CDP-diacylglycerol--glycerol-3-phosphate 3-phosphatidyltransferase synthesizes phosphatidylglycerophosphate (PGP). Sixth, phosphatidylglycerophosphatase and protein-tyrosine phosphatase dephosphorylates PGP to form phosphatidylglycerol (PG). Last, cardiolipin synthase catalyzes the synthesis of cardiolipin by transferring a phosphatidyl group from a second CDP-diacylglycerol to PG. It requires a divalent metal cation cofactor. Newly synthesized cardiolipins undergo remodeling, a process carried out by the enzyme tafazzin. A mutated tafazzin gene disrupts this post-synthetic remodeling and causes Barth syndrome (BTHS), an X-linked human disease (PMID: 16973164). BTHS patients seem to lack acyl specificity and consequently, many potential cardiolipin species can exist (PMID: 16226238).

References
PMID 16678169, PMID 21173190, PMID 22409430, PMID 18238778, PMID 16460752, PMID 24549054, PMID 7772607, PMID 14702039, PMID 17974005